One subsystem of SRR9275152.asm1 (Gibbons-Lab/2021_microbiome_course_data), a genome-scale metabolic model of an organism or community that the file does not name: 12 reactions and 9 genes.
The model file names no subsystems; reactions are grouped by the subsystem or pathway that their identifiers have in BiGG, VMH, KEGG or MetaCyc, so a group may be only a fragment of its pathway.

- Agmatine + H2O => N-Carbamoylputrescine + Ammonium in the cytosol. Agmatine deaminase (EC 3.5.3.12), encoded by k141_36_12.
- N-Carbamoylputrescine + 2 H2O + H+ => Bicarbonate + Ammonium + Putrescine in the cytosol. N-carbamoylputrescine amidohydrolase, encoded by k141_36_11.
- Allantoin + H2O => Allantoate + H+ in the cytosol. Allantoinase (EC 3.5.2.5), encoded by k141_64_11.
- CO2 + 5,10-Methylenetetrahydrofolate + Nicotinamide adenine dinucleotide - reduced + Ammonium => Glycine + Nicotinamide adenine dinucleotide + 5,6,7,8-Tetrahydrofolate in the cytosol. Glycine cleavage system, cytosol (EC 1.4.4.2, 1.8.1.4, 2.1.2.10), encoded by k141_88_9.
- H+ + Nicotinamide adenine dinucleotide - reduced + 2 Nitric oxide => H2O + Nitrous oxide + Nicotinamide adenine dinucleotide in the cytosol. NADH:flavorubredoxin oxidoreductase (EC 1.7.1.14), encoded by k141_1_1 or (k141_1_1 and k141_26_26).
- H+ + Nitrous oxide + Nicotinamide adenine dinucleotide - reduced => H2O + Nitrogen + Nicotinamide adenine dinucleotide in the cytosol. Nitrous oxide reductase (nadh) (EC 1.7.99.6), encoded by k141_151_39.
- 5 H+ + 3 Nicotinamide adenine dinucleotide phosphate - reduced + Nitrite => 2 H2O + 3 Nicotinamide adenine dinucleotide phosphate + Ammonium in the cytosol. Nitrite Reductase (NADPH) (EC 1.7.1.4), encoded by k141_26_26.
- 4 H+ + 3 Nicotinamide adenine dinucleotide - reduced + Nitrite => H2O + 3 Nicotinamide adenine dinucleotide + Ammonium hydroxide in the cytosol. Nitrite reductase (NADH), encoded by k141_26_26.
- 4 H+ + 3 Nicotinamide adenine dinucleotide phosphate - reduced + Nitrite => H2O + 3 Nicotinamide adenine dinucleotide phosphate + Ammonium hydroxide in the cytosol. Nitrite reductase (NADPH) (EC 1.7.1.4), encoded by k141_26_26.
- H2O + 2 H+ + (-)-Ureidoglycolate => CO2 + Glyoxylate + 2 Ammonium in the cytosol. Ureidoglycolate hydrolase (EC 3.5.1.116, 3.5.3.19), no gene assigned.
- L-Glutamate + H2O + Nicotinamide adenine dinucleotide <=> 2-Oxoglutarate + 2 H+ + Nicotinamide adenine dinucleotide - reduced + Ammonia in the cytosol. Glutamate dehydrogenase (NAD) (EC 1.4.1.2, 1.4.1.3, 1.4.1.4), encoded by k141_89_63.
- 2-Oxoglutarate + 2 Reduced ferredoxin + L-Glutamine + 2 H+ => 2 Oxidized ferredoxin + 2 L-Glutamate in the cytosol. L-glutamate ferredoxin oxidoreductase (EC 1.4.7.1), encoded by k141_76_12.

Genes: k141_36_12, k141_64_11, k141_36_11, k141_89_63, k141_76_12, k141_88_9, k141_151_39, k141_1_1, k141_26_26

Subsystem: Nitrogen metabolism